De Novo Triacylglycerol Biosynthesis TG(18:1(9Z)/20:5(5Z,8Z,11Z,14Z,17Z)/18:3(6Z,9Z,12Z)) (SMP0022521, PW023396)

Organism: Homo sapiens
Category: Metabolic

Summary
A triglyceride (TG, triacylglycerol, TAG, or triacylglyceride) is an ester derived from glycerol and three fatty acids. Triglycerides are the main constituents of body fat in humans and other animals, as well as vegetable fat. They are also present in the blood to enable the bidirectional transference of adipose fat and blood glucose from the liver, and are a major component of human skin oils. (Wikipedia) De novo biosynthesis of triglycerides is also known as the phosphatidic acid pathway, and it is mainly associated with the liver and adipose tissue. All membrane-localized enzymes are coloured dark green in the image. First, dihydroxyacetone phosphate (or glycerone phosphate) from glycolysis is used by the cytosolic enzyme glycerol-3-phosphate dehydrogenase [NAD(+)] to synthesize sn-glycerol 3-phosphate. Second, the mitochondrial outer membrane enzyme glycerol-3-phosphate acyltransferase esterifies an acyl-group to the sn-1 position of sn-glycerol 3-phosphate to form 1-acyl-sn-glycerol 3-phosphate (lysophosphatidic acid or LPA). The next three steps are localized to the endoplasmic reticulum membrane. The enzyme 1-acyl-sn-glycerol-3-phosphate acyltransferase converts LPA into phosphatidic acid (1,2-diacyl-sn-glycerol 3-phosphate) by esterifying an acyl-group to the sn-2 position of the glycerol backbone. Next, magnesium-dependent phosphatidate phosphatase catalyzes the conversion of phosphatidic acid into diacylglycerol. Last, the enzyme diacylglycerol O-acyltransferase synthesizes triacylglycerol from diacylglycerol and a fatty acyl-CoA.

Proteins
1-acyl-sn-glycerol-3-phosphate acyltransferase alpha (AGPAT1, Q99943); Diacylglycerol O-acyltransferase 1 (DGAT1, O75907); Glycerol-3-phosphate acyltransferase 1, mitochondrial (GPAM, Q9HCL2); Glycerol-3-phosphate dehydrogenase [NAD(+)], cytoplasmic (GPD1, P21695); Phosphatidate phosphatase LPIN1 (LPIN1, Q14693)

Metabolites
Coenzyme A; DG(18:1(9Z)/20:5(5Z,8Z,11Z,14Z,17Z)/0:0); Dihydroxyacetone phosphate; Eicosapentaenoyl-CoA; Glycerol 3-phosphate; Hydrogen Ion; LPA(18:1(9Z)/0:0); NAD; NADH; Oleoyl-CoA; PA(18:1(9Z)/20:5(5Z,8Z,11Z,14Z,17Z)); Phosphate; TG(18:1(9Z)/20:5(5Z,8Z,11Z,14Z,17Z)/18:3(6Z,9Z,12Z)); Water; gamma-Linolenoyl-CoA

Reactions
1. NADH + Dihydroxyacetone phosphate + Hydrogen Ion => NAD + Glycerol 3-phosphate; enzyme: Glycerol-3-phosphate dehydrogenase [NAD(+)], cytoplasmic (GPD1)
2. Oleoyl-CoA + Glycerol 3-phosphate => Coenzyme A + LPA(18:1(9Z)/0:0); enzyme: Glycerol-3-phosphate acyltransferase 1, mitochondrial (GPAM)
3. Eicosapentaenoyl-CoA + LPA(18:1(9Z)/0:0) => Coenzyme A + PA(18:1(9Z)/20:5(5Z,8Z,11Z,14Z,17Z)); enzyme: 1-acyl-sn-glycerol-3-phosphate acyltransferase alpha (AGPAT1)
4. PA(18:1(9Z)/20:5(5Z,8Z,11Z,14Z,17Z)) + Water => DG(18:1(9Z)/20:5(5Z,8Z,11Z,14Z,17Z)/0:0) + Phosphate; enzyme: Phosphatidate phosphatase LPIN1 (LPIN1)
5. DG(18:1(9Z)/20:5(5Z,8Z,11Z,14Z,17Z)/0:0) + gamma-Linolenoyl-CoA => Coenzyme A + TG(18:1(9Z)/20:5(5Z,8Z,11Z,14Z,17Z)/18:3(6Z,9Z,12Z)); enzyme: Diacylglycerol O-acyltransferase 1 (DGAT1)

Linked pathways
Glycolysis via Dihydroxyacetone phosphate

References
PMID 18238778, PMID 21873652, PMID 16214399, PMID 8944226, PMID 24549054, PMID 7772607, PMID 14702039, PMID 17974005